SRR9220338.asm1 (Gibbons-Lab/2021_microbiome_course_data): Glycerolipid metabolism
Organism: an organism or community that the file does not name
3 reactions and 10 genes.
The model file names no subsystems; reactions are grouped by the subsystem or pathway that their identifiers have in BiGG, VMH, KEGG or MetaCyc, so a group may be only a fragment of its pathway.

reaction | equation | compartment | EC | gene rule | PMID
Alcohol dehydrogenase  glycerol  NADP | D-Glyceraldehyde + H+ + NADPH <=> Glycerol + NADP+ | cytosol | 1.1.1.2, 1.1.1.21, 1.1.1.372, 1.1.1.72 | k141_123_79 or k141_193_12 or k141_223_28 or k141_228_11 or k141_58_2 or k141_92_24 | -
Dihydroxyacetone kinase | ATP + Dihydroxyacetone => ADP + Dihydroxyacetone phosphate + H+ | cytosol | 2.7.1.29 | k141_62_16 or k141_67_1 | -
D-Glyceraldehyde dehydrogenase | D-Glyceraldehyde + H2O + NAD+ => (R)-Glycerate + 2 H+ + NADH | cytosol | 1.2.1.3 | k141_228_13 or k141_256_51 | -

Genes: k141_123_79, k141_193_12, k141_223_28, k141_228_11, k141_58_2, k141_92_24, k141_62_16, k141_67_1, k141_228_13, k141_256_51